Methylglyoxal Metabolism in an organism or community that the file does not name
Subsystem of B_fragilis_enterotoxigenic (behzadk/ParaGEM), a genome-scale metabolic model of an organism or community that the file does not name. It holds 5 reactions and 6 genes.
The model file names no subsystems; reactions are grouped by the subsystem or pathway that their identifiers have in BiGG, VMH, KEGG or MetaCyc, so a group may be only a fragment of its pathway.

1. Lacaldehyde reductase (R-propane-1,2-diol forming) (LCARR), EC 1.1.1.77
   H+ + D-Lactaldehyde + NADH <=> (R)-Propane-1,2-diol + NAD+  (cytosol)
   Genes: ATCC43860_04013

2. Methylglyoxal synthase (MGSA), EC 4.2.3.3
   Dihydroxyacetone phosphate => Methylglyoxal + Phosphate  (cytosol)
   Genes: ATCC43860_01899 or ATCC43860_03629 (can also be spontaneous)

3. Aldose reductase (methylglyoxal) (ALR2), EC 1.1.1.-
   H+ + Methylglyoxal + NADPH => Acetol + NADP+  (cytosol)
   Genes: ATCC43860_00918

4. Lactoylglutathione lyase (LGTHL), EC 4.4.1.5
   Reduced glutathione + Methylglyoxal => (R)-S-Lactoylglutathione  (cytosol)
   Genes: ATCC43860_01319

5. Hydroxyacylglutathione hydrolase (GLYOX), EC 3.1.2.6
   H2O + (R)-S-Lactoylglutathione => Reduced glutathione + H+ + D-Lactate  (cytosol)
   Genes: ATCC43860_03142

Genes: ATCC43860_00918, ATCC43860_03142, ATCC43860_04013, ATCC43860_01319, ATCC43860_01899, ATCC43860_03629